A KEGG organism pathway
Organism: Candidatus Planktophila lacus (Prokaryotes > Bacteria > Actinomycetota > Planktophila) (part 4 of 5)
The steps and any description are KEGG's general ones. This genome's genes are matched to them by orthology.

[Further reactions]
- 3-Oxopropanoate <=> Acetyl-CoA. 3-Oxopropanoate + CoA + NADP+ <=> Acetyl-CoA + CO2 + NADPH + H+ (R00706, EC 1.2.1.18). Catalysed by malonate-semialdehyde dehydrogenase (acetylating) / methylmalonate-semialdehyde dehydrogenase: A1s21148_02360.
- O-Phospho-L-homoserine <=> L-Threonine. O-Phospho-L-homoserine + H2O <=> L-Threonine + Orthophosphate (R01466, EC 4.2.3.1). Catalysed by threonine synthase: A1s21148_01390.
- L-Ribulose 5-phosphate <=> D-Xylulose 5-phosphate (R05850, EC 5.1.3.4). Catalysed by L-ribulose-5-phosphate 4-epimerase: A1s21148_07055.
- Adenylated molybdopterin <=> Molybdoenzyme molybdenum cofactor. Adenylated molybdopterin + Molybdate <=> Molybdoenzyme molybdenum cofactor + AMP + H2O (R09735, EC 2.10.1.1). Catalysed by molybdopterin molybdotransferase: A1s21148_00735.
- 3-Aminopropanal <=> beta-Alanine. 3-Aminopropanal + NAD+ + H2O <=> beta-Alanine + NADH + H+ (R00904, EC 1.2.1.3). Catalysed by aldehyde dehydrogenase (NAD+): A1s21148_05625.
- UDP-N-acetyl-alpha-D-glucosamine <=> UDP-N-acetyl-2-amino-2-deoxy-D-glucuronate. UDP-N-acetyl-alpha-D-glucosamine + 2 NAD+ + H2O <=> UDP-N-acetyl-2-amino-2-deoxy-D-glucuronate + 2 NADH + 2 H+ (R00421, EC 1.1.1.136). Catalysed by UDP-N-acetyl-D-glucosamine dehydrogenase: A1s21148_00430.
- Decaprenol phosphate + UDP-N-acetyl-D-glucosamine <=> GlcNAc-pyrophosphoryldecaprenol. UDP-N-acetyl-D-glucosamine + Decaprenol phosphate <=> UMP + GlcNAc-pyrophosphoryldecaprenol (R12075, EC 2.7.8.35). Catalysed by UDP-GlcNAc:undecaprenyl-phosphate/decaprenyl-phosphate GlcNAc-1-phosphate transferase: A1s21148_01440, A1s21148_06785.
- 1D-myo-Inositol 3-phosphate <=> myo-Inositol. 1D-myo-Inositol 3-phosphate + H2O <=> myo-Inositol + Orthophosphate (R01187, EC 3.1.3.25). Catalysed by myo-inositol-1(or 4)-monophosphatase: A1s21148_02655, A1s21148_05225.
- L-Arginine <=> Agmatine. L-Arginine <=> Agmatine + CO2 (R00566, EC 4.1.1.19). Catalysed by arginine decarboxylase: A1s21148_01760.
- N4-Acetylaminobutanal <=> 4-Acetamidobutanoate. N4-Acetylaminobutanal + NAD+ + H2O <=> 4-Acetamidobutanoate + NADH + H+ (R05050, EC 1.2.1.3). Catalysed by aldehyde dehydrogenase (NAD+): A1s21148_05625.
- Sulfate <=> Adenylyl sulfate. ATP + Sulfate <=> Diphosphate + Adenylyl sulfate (R00529, EC 2.7.7.4). Catalysed by bifunctional enzyme CysN/CysC: A1s21148_05190; sulfate adenylyltransferase subunit 2: A1s21148_05195.
- Adenylyl sulfate <=> 3'-Phosphoadenylyl sulfate. ATP + Adenylyl sulfate <=> ADP + 3'-Phosphoadenylyl sulfate (R00509, EC 2.7.1.25). Catalysed by bifunctional enzyme CysN/CysC: A1s21148_05190.
- 1-Acyl-sn-glycerol 3-phosphate <=> Phosphatidate. Phosphatidate + CoA <=> 1-Acyl-sn-glycerol 3-phosphate + Acyl-CoA (R02241, EC 2.3.1.51). Catalysed by 1-acyl-sn-glycerol-3-phosphate acyltransferase: A1s21148_04215.
- 2,5-Dioxopentanoate <=> 2-Oxoglutarate. 2,5-Dioxopentanoate + NADP+ + H2O <=> 2-Oxoglutarate + NADPH + H+ (R00264, EC 1.2.1.3). Catalysed by aldehyde dehydrogenase (NAD+): A1s21148_05625.
- (S)-1-Pyrroline-5-carboxylate <=> L-Proline. L-Proline + NAD+ <=> (S)-1-Pyrroline-5-carboxylate + NADH + H+ (R01248, EC 1.5.1.2). Catalysed by pyrroline-5-carboxylate reductase: A1s21148_06545.
- Phosphatidate <=> CDP-diacylglycerol. CTP + Phosphatidate <=> Diphosphate + CDP-diacylglycerol (R01799, EC 2.7.7.41). Catalysed by phosphatidate cytidylyltransferase: A1s21148_04745.
- L-Arogenate <=> L-Phenylalanine. L-Arogenate <=> L-Phenylalanine + H2O + CO2 (R00691, EC 4.2.1.51). Catalysed by prephenate dehydratase: A1s21148_07240.
- UDP-glucuronate <=> UDP-D-xylose. UDP-glucuronate <=> UDP-D-xylose + CO2 (R01384, EC 4.1.1.35). Catalysed by UDP-glucuronate decarboxylase: A1s21148_00370.
- N,N'-Diacetyllegionaminate <=> CMP-N,N'-diacetyllegionaminate. CTP + N,N'-Diacetyllegionaminate <=> CMP-N,N'-diacetyllegionaminate + Diphosphate (R10182, EC 2.7.7.82). Catalysed by CMP-N,N'-diacetyllegionaminic acid synthase: A1s21148_00255.
- Betaine aldehyde <=> Betaine. Betaine aldehyde + NAD+ + H2O <=> Betaine + NADH + 2 H+ (R02565, EC 1.2.1.8). Catalysed by betaine-aldehyde dehydrogenase: A1s21148_04730.
- Betaine aldehyde <=> Betaine. Betaine aldehyde + NADP+ + H2O <=> Betaine + NADPH + 2 H+ (R02566, EC 1.2.1.8). Catalysed by betaine-aldehyde dehydrogenase: A1s21148_04730.
- Hexadecanoic acid <=> Palmitoyl-CoA. ATP + Hexadecanoic acid + CoA <=> AMP + Palmitoyl-CoA + Diphosphate (R01280, EC 6.2.1.3). Catalysed by long-chain-fatty-acid---CoA ligase: A1s21148_04235.
- Ubiquinone + NADH + H+ => Ubiquinol + NAD+. Ubiquinone + NADH + H+ + 4 H+ <=> Ubiquinol + NAD+ + 4 H+ (R11945, EC 7.1.1.2). Catalysed by NADH-quinone oxidoreductase subunit A: A1s21148_06435; NADH-quinone oxidoreductase subunit B: A1s21148_06430; NADH-quinone oxidoreductase subunit C: A1s21148_06425; NADH-quinone oxidoreductase subunit D: A1s21148_06420; NADH-quinone oxidoreductase subunit E: A1s21148_06415; NADH-quinone oxidoreductase subunit F: A1s21148_06410; NADH-quinone oxidoreductase subunit G: A1s21148_06405; NADH-quinone oxidoreductase subunit H: A1s21148_06400; NADH-quinone oxidoreductase subunit I: A1s21148_06395; NADH-quinone oxidoreductase subunit J: A1s21148_06390; NADH-quinone oxidoreductase subunit K: A1s21148_06385; NADH-quinone oxidoreductase subunit L: A1s21148_06380; NADH-quinone oxidoreductase subunit M: A1s21148_06375; NADH-quinone oxidoreductase subunit N: A1s21148_06370.
- D-Ribose 5-phosphate <=> 5-Phospho-alpha-D-ribose 1-diphosphate. ATP + D-Ribose 5-phosphate <=> AMP + 5-Phospho-alpha-D-ribose 1-diphosphate (R01049, EC 2.7.6.1). Catalysed by ribose-phosphate pyrophosphokinase: A1s21148_00795.
- D-Ribose 5-phosphate + D-Glyceraldehyde 3-phosphate + L-Glutamine <=> Pyridoxal phosphate. D-Ribose 5-phosphate + D-Glyceraldehyde 3-phosphate + L-Glutamine <=> Pyridoxal phosphate + L-Glutamate + 3 H2O + Orthophosphate (R10089, EC 4.3.3.6). Catalysed by pyridoxal 5'-phosphate synthase pdxS subunit: A1s21148_03905; pyridoxal 5'-phosphate synthase pdxT subunit: A1s21148_03900.
- 2-Oxoadipate <=> Glutaryl-CoA. 2-Oxoadipate + CoA + NAD+ <=> Glutaryl-CoA + CO2 + NADH + H+ (R01933, EC 1.2.1.-). Catalysed by dihydrolipoyl dehydrogenase: A1s21148_04120.
- Malonyl-[acyl-carrier protein] + Hexadecanoyl-[acp] <=> 3-Oxostearoyl-[acp]. Hexadecanoyl-[acp] + Malonyl-[acyl-carrier protein] <=> 3-Oxostearoyl-[acp] + Acyl-carrier protein + CO2 (R07762, EC 2.3.1.179). Catalysed by 3-oxoacyl-[acyl-carrier-protein] synthase II: A1s21148_02125.
- 3-Oxostearoyl-[acp] <=> (3R)-3-Hydroxyoctadecanoyl-[acyl-carrier protein]. 3-Oxostearoyl-[acp] + NADPH + H+ <=> (3R)-3-Hydroxyoctadecanoyl-[acyl-carrier protein] + NADP+ (R07763, EC 1.1.1.100). Catalysed by 3-oxoacyl-[acyl-carrier protein] reductase: A1s21148_01150.
- CoA <=> Acyl-carrier protein. CoA + Apo-[acyl-carrier protein] <=> Adenosine 3',5'-bisphosphate + Acyl-carrier protein (R01625, EC 2.7.8.7). Catalysed by holo-[acyl-carrier protein] synthase: A1s21148_05855.
- Hexadecanoyl-[acp] <=> Hexadecenoyl-[acyl-carrier protein]. Hexadecanoyl-[acp] + 2 Reduced ferredoxin + Oxygen + 2 H+ <=> Hexadecenoyl-[acyl-carrier protein] + 2 Oxidized ferredoxin + 2 H2O (R08161, EC 1.14.19.2). Catalysed by acyl-[acyl-carrier protein] desaturase: A1s21148_04370.
- Acetoacetyl-CoA <=> Acetoacetate. ATP + Acetoacetate + CoA <=> AMP + Diphosphate + Acetoacetyl-CoA (R01357, EC 6.2.1.16). Catalysed by acetoacetyl-CoA synthetase: A1s21148_01985.
- 3-Oxopropanoate <=> beta-Alanine. beta-Alanine + 2-Oxoglutarate <=> 3-Oxopropanoate + L-Glutamate (R00908, EC 2.6.1.19, 2.6.1.55). Catalysed by 4-aminobutyrate aminotransferase / (S)-3-amino-2-methylpropionate transaminase / 5-aminovalerate transaminase: A1s21148_01765; taurine---2-oxoglutarate transaminase: A1s21148_00985.
- Propanoyl-CoA <=> 2-Methylacetoacetyl-CoA. Propanoyl-CoA + Acetyl-CoA <=> CoA + 2-Methylacetoacetyl-CoA (R00927, EC 2.3.1.16). Catalysed by acetyl-CoA acyltransferase: A1s21148_04285.
- L-Glutamate <=> L-Glutamine. L-Glutamine + H2O <=> L-Glutamate + Ammonia (R00256, EC 3.5.1.2, 6.3.5.5). Catalysed by carbamoyl-phosphate synthase large subunit: A1s21148_03755; carbamoyl-phosphate synthase small subunit: A1s21148_03760; phosphoribosylformylglycinamidine synthase subunit PurQ / glutaminase: A1s21148_06820.
- L-Glutamate <=> D-Glutamate (R00260, EC 5.1.1.3). Catalysed by glutamate racemase: A1s21148_01310.
- 2-Oxoglutarate <=> L-Glutamate. 2 L-Glutamate + NADP+ <=> L-Glutamine + 2-Oxoglutarate + NADPH + H+ (R00114, EC 1.4.1.13). Catalysed by glutamate synthase (NADPH) large chain: A1s21148_03120; glutamate synthase (NADPH) small chain: gltD.
- (4R)-4-Hydroxy-2-oxoglutarate <=> L-erythro-4-Hydroxyglutamate. L-erythro-4-Hydroxyglutamate + 2-Oxoglutarate <=> (4R)-4-Hydroxy-2-oxoglutarate + L-Glutamate (R05052, EC 2.6.1.1). Catalysed by aspartate aminotransferase: A1s21148_06180.
- Glyoxylate <=> Glycolate. Glycolate + Acceptor <=> Glyoxylate + Reduced acceptor (R00476, EC 1.1.99.14). Catalysed by glycolate dehydrogenase FAD-linked subunit: A1s21148_06560.
- Glycine <=> L-Threonine. L-Threonine <=> Glycine + Acetaldehyde (R00751, EC 4.1.2.48). Catalysed by threonine aldolase: A1s21148_02795.
- Acetate <=> Acetyl adenylate. ATP + Acetate <=> Diphosphate + Acetyl adenylate (R00316, EC 6.2.1.1). Catalysed by acetyl-CoA synthetase: A1s21148_06855.
- Acetyl adenylate <=> Acetyl-CoA. Acetyl adenylate + CoA <=> AMP + Acetyl-CoA (R00236, EC 6.2.1.1). Catalysed by acetyl-CoA synthetase: A1s21148_06855.
- Acetaldehyde <=> Acetate. Acetaldehyde + NAD+ + H2O <=> Acetate + NADH + H+ (R00710, EC 1.2.1.3). Catalysed by aldehyde dehydrogenase (NAD+): A1s21148_05625.
- Pyruvate <=> Acetyl-CoA. Pyruvate + CoA + NAD+ <=> Acetyl-CoA + CO2 + NADH + H+ (R00209, EC 1.2.1.104). Catalysed by pyruvate dehydrogenase E1 component: A1s21148_01565; dihydrolipoyl dehydrogenase: A1s21148_04120; pyruvate dehydrogenase E2 component (dihydrolipoyllysine-residue acetyltransferase): A1s21148_04125.
- Pyruvate <=> L-Cysteine. L-Cysteine + H2O <=> Hydrogen sulfide + Pyruvate + Ammonia (R00782, EC 4.4.1.13). Catalysed by cysteine-S-conjugate beta-lyase: A1s21148_05305.
- L-Cystine <=> Thiocysteine. L-Cystine + H2O <=> Pyruvate + Ammonia + Thiocysteine (R02408, EC 4.4.1.13). Catalysed by cysteine-S-conjugate beta-lyase: A1s21148_05305.
- L-Cysteate <=> 3-Sulfopyruvate. L-Cysteate + 2-Oxoglutarate <=> 3-Sulfopyruvate + L-Glutamate (R02433, EC 2.6.1.1). Catalysed by aspartate aminotransferase: A1s21148_06180.
- D-Alanine <=> D-Alanyl-D-alanine. ATP + 2 D-Alanine <=> ADP + Orthophosphate + D-Alanyl-D-alanine (R01150, EC 6.3.2.4). Catalysed by D-alanine-D-alanine ligase: A1s21148_04485.
- Pyruvate <=> Mercaptopyruvate. Mercaptopyruvate + Thioredoxin <=> Hydrogen sulfide + Pyruvate + Thioredoxin disulfide (R03105, EC 2.8.1.2). Catalysed by thiosulfate/3-mercaptopyruvate sulfurtransferase: A1s21148_04545, A1s21148_06260.
- 3-Sulfinylpyruvate <=> 3-Sulfino-L-alanine. 3-Sulfino-L-alanine + 2-Oxoglutarate <=> 3-Sulfinylpyruvate + L-Glutamate (R02619, EC 2.6.1.1). Catalysed by aspartate aminotransferase: A1s21148_06180.
- L-Cysteine + [Enzyme]-cysteine <=> [Enzyme]-S-sulfanylcysteine. [Enzyme]-cysteine + L-Cysteine <=> [Enzyme]-S-sulfanylcysteine + L-Alanine (R07460, EC 2.8.1.7). Catalysed by cysteine desulfurase: A1s21148_02170.
- Taurine <=> Sulfoacetaldehyde. Taurine + 2-Oxoglutarate <=> Sulfoacetaldehyde + L-Glutamate (R01684, EC 2.6.1.55). Catalysed by taurine---2-oxoglutarate transaminase: A1s21148_00985.
- Mercaptopyruvate <=> L-Cysteine. L-Cysteine + 2-Oxoglutarate <=> Mercaptopyruvate + Glutamate (R00896, EC 2.6.1.1). Catalysed by aspartate aminotransferase: A1s21148_06180.
- Phosphoenolpyruvate <=> Pyruvate. Nucleoside triphosphate + Pyruvate <=> NDP + Phosphoenolpyruvate (R02320, EC 2.7.1.40). Catalysed by pyruvate kinase: A1s21148_03130.
- Oxaloacetate <=> L-Aspartate. L-Aspartate + H2O + Oxygen <=> Oxaloacetate + Ammonia + Hydrogen peroxide (R00357, EC 1.4.3.16). Catalysed by L-aspartate oxidase: A1s21148_06590.
- 2-Oxoglutarate <=> Succinyl-CoA. 2-Oxoglutarate + CoA + NAD+ <=> Succinyl-CoA + CO2 + NADH + H+ (R08549, EC 1.2.1.105). Catalysed by dihydrolipoyl dehydrogenase: A1s21148_04120; multifunctional 2-oxoglutarate metabolism enzyme: kgd.
- D-Glutamate <=> D-Glutamine. D-Glutamine + H2O <=> D-Glutamate + Ammonia (R01579, EC 3.5.1.2). Catalysed by phosphoribosylformylglycinamidine synthase subunit PurQ / glutaminase: A1s21148_06820.
- 5'-Methylthioadenosine <=> 5'-S-Methyl-5'-thioinosine. 5'-Methylthioadenosine + H2O <=> 5'-S-Methyl-5'-thioinosine + Ammonia (R09660, EC 3.5.4.31). Catalysed by 5-methylthioadenosine/S-adenosylhomocysteine deaminase: A1s21148_02320.
- 5'-S-Methyl-5'-thioinosine <=> S-Methyl-5-thio-D-ribose 1-phosphate. 5'-S-Methyl-5'-thioinosine + Orthophosphate <=> Hypoxanthine + S-Methyl-5-thio-D-ribose 1-phosphate (R09668, EC 2.4.2.44). Catalysed by 5'-methylthioinosine phosphorylase: A1s21148_02325.
- (S)-Methylmalonate semialdehyde <=> Propanoyl-CoA. (S)-Methylmalonate semialdehyde + CoA + NAD+ <=> Propanoyl-CoA + CO2 + NADH + H+ (R00935, EC 1.2.1.27). Catalysed by malonate-semialdehyde dehydrogenase (acetylating) / methylmalonate-semialdehyde dehydrogenase: A1s21148_02360.
- (S)-Methylmalonate semialdehyde <=> Methylmalonate. (S)-Methylmalonate semialdehyde + NAD+ + H2O <=> Methylmalonate + NADH + H+ (R03869, EC 1.2.1.3). Catalysed by aldehyde dehydrogenase (NAD+): A1s21148_05625.
- (S)-Methylmalonate semialdehyde <=> L-3-Aminoisobutanoate. L-3-Aminoisobutanoate + 2-Oxoglutarate <=> (S)-Methylmalonate semialdehyde + L-Glutamate (R04188, EC 2.6.1.22). Catalysed by 4-aminobutyrate aminotransferase / (S)-3-amino-2-methylpropionate transaminase / 5-aminovalerate transaminase: A1s21148_01765.
- 2-Phenylacetamide <=> Phenylacetic acid. 2-Phenylacetamide + H2O <=> Phenylacetic acid + Ammonia (R02540, EC 3.5.1.4). Catalysed by amidase: A1s21148_03995.
- L-Phenylalanine <=> 2-Phenylacetamide. L-Phenylalanine + Oxygen <=> 2-Phenylacetamide + CO2 (R00698, EC 1.11.1.21). Catalysed by catalase-peroxidase: A1s21148_01690.
- 4-Coumaryl alcohol <=> p-Hydroxyphenyl lignin (R04007, EC 1.11.1.21). Catalysed by catalase-peroxidase: A1s21148_01690.
- Coniferyl alcohol <=> Guaiacyl lignin (R02596, EC 1.11.1.21). Catalysed by catalase-peroxidase: A1s21148_01690.
- Sinapyl alcohol <=> Syringyl lignin (R03919, EC 1.11.1.21). Catalysed by catalase-peroxidase: A1s21148_01690.
- Itaconate <=> Itaconyl-CoA. ATP + Itaconate + CoA <=> ADP + Orthophosphate + Itaconyl-CoA (R02404, EC 6.2.1.5). Catalysed by succinyl-CoA synthetase alpha subunit: A1s21148_05740; succinyl-CoA synthetase beta subunit: A1s21148_05745.
- 2-Deoxy-5-keto-D-gluconic acid 6-phosphate <=> 2-Deoxy-5-keto-D-gluconic acid. 2-Deoxy-5-keto-D-gluconic acid + ATP <=> 2-Deoxy-5-keto-D-gluconic acid 6-phosphate + ADP (R05661, EC 2.7.1.92). Catalysed by 5-dehydro-2-deoxygluconokinase: A1s21148_02005.
- D-Fructose 6-phosphate <=> D-Fructose 1,6-bisphosphate. Diphosphate + D-Fructose 6-phosphate <=> Orthophosphate + D-Fructose 1,6-bisphosphate (R00764, EC 2.7.1.90). Catalysed by ATP-dependent phosphofructokinase / diphosphate-dependent phosphofructokinase: A1s21148_02780.
- D-Ribulose 5-phosphate <=> D-Ribulose. ATP + D-Ribulose <=> ADP + D-Ribulose 5-phosphate (R01526, EC 2.7.1.16). Catalysed by L-ribulokinase: A1s21148_07060.
- GTP <=> Guanosine 3'-diphosphate 5'-triphosphate. ATP + GTP <=> AMP + Guanosine 3'-diphosphate 5'-triphosphate (R00429, EC 2.7.6.5). Catalysed by GTP diphosphokinase / guanosine-3',5'-bis(diphosphate) 3'-diphosphatase: A1s21148_03865.
- Guanosine 3'-diphosphate 5'-triphosphate <=> Guanosine 3',5'-bis(diphosphate). Guanosine 3'-diphosphate 5'-triphosphate + H2O <=> Guanosine 3',5'-bis(diphosphate) + Orthophosphate (R03409, EC 3.6.1.11, 3.6.1.40). Catalysed by exopolyphosphatase / guanosine-5'-triphosphate,3'-diphosphate pyrophosphatase: A1s21148_00580, A1s21148_00845.
- Guanosine 3',5'-bis(diphosphate) <=> GDP. Guanosine 3',5'-bis(diphosphate) + H2O <=> GDP + Diphosphate (R00336, EC 3.1.7.2). Catalysed by GTP diphosphokinase / guanosine-3',5'-bis(diphosphate) 3'-diphosphatase: A1s21148_03865.
- GDP <=> GTP. GTP + Pyruvate <=> GDP + Phosphoenolpyruvate (R00430, EC 2.7.1.40). Catalysed by pyruvate kinase: A1s21148_03130.
- Guanine <=> GMP. GMP + Diphosphate <=> Guanine + 5-Phospho-alpha-D-ribose 1-diphosphate (R01229, EC 2.4.2.8). Catalysed by hypoxanthine phosphoribosyltransferase: A1s21148_06625.
- Xanthine <=> Xanthosine 5'-phosphate. Xanthosine 5'-phosphate + Diphosphate <=> Xanthine + 5-Phospho-alpha-D-ribose 1-diphosphate (R02142, EC 2.4.2.8). Catalysed by hypoxanthine phosphoribosyltransferase: A1s21148_06625.
- Xanthosine <=> Xanthine. Xanthosine + Orthophosphate <=> Xanthine + alpha-D-Ribose 1-phosphate (R02297, EC 2.4.2.1). Catalysed by purine-nucleoside phosphorylase: A1s21148_06125.
- dGTP <=> dGMP. dGTP + H2O <=> dGMP + Diphosphate (R01855, EC 3.6.1.-). Catalysed by XTP/dITP diphosphohydrolase: A1s21148_01320.
- dGTP <=> Deoxyguanosine. dGTP + H2O <=> Deoxyguanosine + Triphosphate (R01856, EC 3.1.5.1). Catalysed by dGTPase: A1s21148_01910.
- Deoxyguanosine <=> Guanine. Deoxyguanosine + Orthophosphate <=> Guanine + 2-Deoxy-D-ribose 1-phosphate (R01969, EC 2.4.2.1). Catalysed by purine-nucleoside phosphorylase: A1s21148_06125.
- Tetrahydrofolate <=> 10-Formyltetrahydrofolate. 10-Formyltetrahydrofolate + H2O <=> Formate + Tetrahydrofolate (R00944, EC 3.5.1.10). Catalysed by formyltetrahydrofolate deformylase: A1s21148_00700.
- Folinic acid <=> 5,10-Methenyltetrahydrofolate. ATP + Folinic acid + H+ <=> ADP + Orthophosphate + 5,10-Methenyltetrahydrofolate (R02301, EC 6.3.3.2). Catalysed by 5-formyltetrahydrofolate cyclo-ligase: A1s21148_00730.
- Tetrahydrofolate <=> 10-Formyltetrahydrofolate. L-Methionyl-tRNA + 10-Formyltetrahydrofolate <=> Tetrahydrofolate + N-Formylmethionyl-tRNA (R03940, EC 2.1.2.9). Catalysed by methionyl-tRNA formyltransferase: A1s21148_03705.
- Tetrahydrofolate <=> 5,10-Methenyltetrahydrofolate. 5'-Phosphoribosylglycinamide + 5,10-Methenyltetrahydrofolate + H2O <=> 5'-Phosphoribosyl-N-formylglycinamide + Tetrahydrofolate (R04326, EC 2.1.2.2). Catalysed by phosphoribosylglycinamide formyltransferase 1: A1s21148_05730.
- L-Methionine <=> Methanethiol. O-Acetyl-L-homoserine + Methanethiol <=> L-Methionine + Acetate (R00651, EC 2.5.1.49). Catalysed by O-acetylhomoserine (thiol)-lyase: A1s21148_02525.
- Thiosulfate <=> Sulfite. Thiosulfate + Cyanide ion <=> Sulfite + Thiocyanate (R01931, EC 2.8.1.1). Catalysed by thiosulfate/3-mercaptopyruvate sulfurtransferase: A1s21148_04545, A1s21148_06260.
- Adenylyl sulfate <=> P1,P4-Bis(5'-adenosyl)tetraphosphate. Adenylyl sulfate + ATP <=> Sulfate + P1,P4-Bis(5'-adenosyl)tetraphosphate (R01618, EC 2.7.7.53). Catalysed by ATP adenylyltransferase: A1s21148_03940.
- AMP <=> Adenosine. ATP + Adenosine <=> ADP + AMP (R00185, EC 2.7.1.20). Catalysed by adenosine kinase: A1s21148_04065.
- Adenosine <=> Adenine. Adenosine + Orthophosphate <=> Adenine + alpha-D-Ribose 1-phosphate (R01561, EC 2.4.2.1). Catalysed by purine-nucleoside phosphorylase: A1s21148_06125; purine-nucleoside/S-methyl-5'-thioadenosine phosphorylase / adenosine deaminase: A1s21148_02995.
- AMP <=> Adenine. AMP + Diphosphate <=> Adenine + 5-Phospho-alpha-D-ribose 1-diphosphate (R00190, EC 2.4.2.7). Catalysed by adenine phosphoribosyltransferase: A1s21148_03635.
- P1,P4-Bis(5'-adenosyl)tetraphosphate <=> ADP. ADP + ATP <=> Orthophosphate + P1,P4-Bis(5'-adenosyl)tetraphosphate (R00126, EC 2.7.7.53). Catalysed by ATP adenylyltransferase: A1s21148_03940.
- dATP <=> dADP. dATP + Pyruvate <=> dADP + Phosphoenolpyruvate (R01138, EC 2.7.1.40). Catalysed by pyruvate kinase: A1s21148_03130.
- dADP <=> dAMP. ATP + dAMP <=> ADP + dADP (R01547, EC 2.7.4.3). Catalysed by adenylate kinase: A1s21148_05990.
- Deoxyadenosine <=> Deoxyinosine. Deoxyadenosine + H2O <=> Deoxyinosine + Ammonia (R02556, EC 3.5.4.4). Catalysed by adenosine deaminase: A1s21148_05635.
- Deoxyadenosine <=> Adenine. Deoxyadenosine + Orthophosphate <=> Adenine + 2-Deoxy-D-ribose 1-phosphate (R02557, EC 2.4.2.1). Catalysed by purine-nucleoside phosphorylase: A1s21148_06125.
- S-Methyl-5-thio-D-ribulose 1-phosphate <=> S-Methyl-1-thio-D-xylulose 5-phosphate (R12718, EC 5.3.3.23). Catalysed by S-methyl-5-thioribulose 1-phosphate isomerase: A1s21148_06230.
- S-Methyl-1-thio-D-xylulose 5-phosphate <=> 1-Deoxy-D-xylulose 5-phosphate. S-Methyl-1-thio-D-xylulose 5-phosphate + Glutathione <=> 1-Deoxy-D-xylulose 5-phosphate + S-(Methylsulfanyl)glutathione (R12946, EC 2.8.4.6). Catalysed by S-methyl-1-thioxylulose 5-phosphate methylthiotransferase: A1s21148_02520.
- Cob(I)yrinate a,c diamide <=> Adenosyl cobyrinate a,c diamide. Cob(I)yrinate a,c diamide + ATP <=> Adenosyl cobyrinate a,c diamide + Triphosphate (R05220, EC 2.5.1.17). Catalysed by cob(I)alamin adenosyltransferase: A1s21148_01495.
- 1-(5'-Phosphoribosyl)-5-amino-4-imidazolecarboxamide <=> 5-Amino-4-imidazolecarboxyamide. 1-(5'-Phosphoribosyl)-5-amino-4-imidazolecarboxamide + Diphosphate <=> 5-Amino-4-imidazolecarboxyamide + 5-Phospho-alpha-D-ribose 1-diphosphate (R04378, EC 2.4.2.7). Catalysed by adenine phosphoribosyltransferase: A1s21148_03635.
- Hypoxanthine <=> Deoxyinosine. Deoxyinosine + Orthophosphate <=> Hypoxanthine + 2-Deoxy-D-ribose 1-phosphate (R02748, EC 2.4.2.1). Catalysed by purine-nucleoside phosphorylase: A1s21148_06125.
- IMP <=> Hypoxanthine. IMP + Diphosphate <=> Hypoxanthine + 5-Phospho-alpha-D-ribose 1-diphosphate (R01132, EC 2.4.2.8). Catalysed by hypoxanthine phosphoribosyltransferase: A1s21148_06625.
- Dimethylallyl diphosphate <=> tRNA containing 6-isopentenyladenosine. Dimethylallyl diphosphate + tRNA adenine <=> Diphosphate + tRNA containing 6-isopentenyladenosine (R01122, EC 2.5.1.75). Catalysed by tRNA dimethylallyltransferase: A1s21148_04355.
- alpha-D-Glucose <=> D-Fructose (R00878, EC 5.3.1.5). Catalysed by xylose isomerase: A1s21148_01370, A1s21148_07170.
- D-Fructose <=> D-Fructose 6-phosphate. ATP + D-Fructose <=> ADP + D-Fructose 6-phosphate (R00760, EC 2.7.1.4). Catalysed by fructokinase: A1s21148_00455, A1s21148_02660.
- D-Fructose 1-phosphate <=> Glycerone phosphate. D-Fructose 1-phosphate <=> Glycerone phosphate + D-Glyceraldehyde (R02568, EC 4.1.2.13). Catalysed by fructose-bisphosphate aldolase, class II: A1s21148_06850.
- alpha-D-Glucose <=> beta-D-Glucose (R01602, EC 5.1.3.3). Catalysed by aldose 1-epimerase: A1s21148_00460.
- beta-D-Glucose <=> beta-D-Glucose 6-phosphate. ATP + beta-D-Glucose <=> ADP + beta-D-Glucose 6-phosphate (R01600, EC 2.7.1.2). Catalysed by glucokinase: A1s21148_04225, A1s21148_07120.
- beta-D-Glucose <=> beta-D-Glucose 6-phosphate. Polyphosphate + beta-D-Glucose <=> Polyphosphate + beta-D-Glucose 6-phosphate (R02187, EC 2.7.1.63). Catalysed by polyphosphate glucokinase: A1s21148_07050.
- CTP <=> CMP. CTP + H2O <=> CMP + Diphosphate (R00515, EC 3.6.1.-). Catalysed by nucleoside triphosphate pyrophosphatase: A1s21148_05605.
- Cytidine <=> Uridine. Cytidine + H2O <=> Uridine + Ammonia (R01878, EC 3.5.4.5). Catalysed by cytidine deaminase: A1s21148_05645.
- Uracil <=> Pseudouridine 5'-phosphate. Uracil + D-Ribose 5-phosphate <=> Pseudouridine 5'-phosphate + H2O (R01055, EC 4.2.1.70). Catalysed by pseudouridylate synthase: A1s21148_02705.
- dCTP <=> dUTP. dCTP + H2O <=> dUTP + Ammonia (R02325, EC 3.5.4.13). Catalysed by dCTP deaminase: A1s21148_07290.
- dUDP <=> dUMP. ATP + dUMP <=> ADP + dUDP (R02098, EC 2.7.4.9). Catalysed by dTMP kinase: A1s21148_00165.
- L-Serine <=> 5,10-Methylenetetrahydromethanopterin. L-Serine + 5,6,7,8-Tetrahydromethanopterin <=> 5,10-Methylenetetrahydromethanopterin + Glycine + H2O (R09099, EC 2.1.2.1). Catalysed by glycine hydroxymethyltransferase: A1s21148_01435.
- Heme <=> Heme O. Heme + H2O + trans,trans-Farnesyl diphosphate <=> Heme O + Diphosphate (R07411, EC 2.5.1.141). Catalysed by heme o synthase: A1s21148_06665.
- Heme O <=> Heme A. Heme O + H2O + 2 Acceptor <=> Heme A + 2 Reduced acceptor (R07412, EC 1.17.99.9). Catalysed by heme a synthase: A1s21148_03260.
- Hydroxyproline <=> L-1-Pyrroline-3-hydroxy-5-carboxylate. Hydroxyproline + NAD+ <=> L-1-Pyrroline-3-hydroxy-5-carboxylate + NADH + H+ (R03291, EC 1.5.1.2). Catalysed by pyrroline-5-carboxylate reductase: A1s21148_06545.
- Hydroxyproline <=> L-1-Pyrroline-3-hydroxy-5-carboxylate. Hydroxyproline + NADP+ <=> L-1-Pyrroline-3-hydroxy-5-carboxylate + NADPH + H+ (R03293, EC 1.5.1.2). Catalysed by pyrroline-5-carboxylate reductase: A1s21148_06545.
- UMP <=> UTP. UTP + H2O <=> UMP + Diphosphate (R00662, EC 3.6.1.-). Catalysed by nucleoside triphosphate pyrophosphatase: A1s21148_05605.
- UMP <=> Uracil. UMP + Diphosphate <=> Uracil + 5-Phospho-alpha-D-ribose 1-diphosphate (R00966, EC 2.4.2.9). Catalysed by uracil phosphoribosyltransferase: A1s21148_06960; pyrimidine operon attenuation protein / uracil phosphoribosyltransferase: A1s21148_03775.
- Thiamin diphosphate <=> Thiamin monophosphate. Thiamin diphosphate + H2O <=> Thiamin monophosphate + Orthophosphate (R00615, EC 3.6.1.-). Catalysed by ribosome biogenesis GTPase / thiamine phosphate phosphatase: A1s21148_01100.
- Thiamin diphosphate <=> Thiamin triphosphate. Thiamin diphosphate + ADP <=> Thiamin triphosphate + AMP (R11319, EC 2.7.4.3). Catalysed by adenylate kinase: A1s21148_05990.
- Inositol 1-phosphate <=> myo-Inositol. Inositol 1-phosphate + H2O <=> myo-Inositol + Orthophosphate (R01185, EC 3.1.3.25). Catalysed by myo-inositol-1(or 4)-monophosphatase: A1s21148_02655, A1s21148_05225.
- myo-Inositol <=> 2,4,6/3,5-Pentahydroxycyclohexanone. myo-Inositol + NAD+ <=> 2,4,6/3,5-Pentahydroxycyclohexanone + NADH + H+ (R01183, EC 1.1.1.18). Catalysed by myo-inositol 2-dehydrogenase / D-chiro-inositol 1-dehydrogenase: A1s21148_01610, A1s21148_02010, A1s21148_06295, A1s21148_07125.
- 2,4,6/3,5-Pentahydroxycyclohexanone <=> 3D-3,5/4-Trihydroxycyclohexane-1,2-dione. 2,4,6/3,5-Pentahydroxycyclohexanone <=> 3D-3,5/4-Trihydroxycyclohexane-1,2-dione + H2O (R02782, EC 4.2.1.44). Catalysed by inosose dehydratase: A1s21148_01620, A1s21148_07110.
- 3D-3,5/4-Trihydroxycyclohexane-1,2-dione <=> 5-Deoxy-D-glucuronate. 3D-3,5/4-Trihydroxycyclohexane-1,2-dione + H2O <=> 5-Deoxy-D-glucuronate (R08603, EC 3.7.1.22). Catalysed by 3D-(3,5/4)-trihydroxycyclohexane-1,2-dione acylhydrolase (decyclizing): A1s21148_02355.
- 5-Deoxy-D-glucuronate <=> 2-Deoxy-5-keto-D-gluconic acid (R08503, EC 5.3.1.30). Catalysed by 5-deoxy-glucuronate isomerase: A1s21148_01995.
- 1-Phosphatidyl-D-myo-inositol <=> Phosphatidyl-myo-inositol monomannoside. GDP-D-mannose + 1-Phosphatidyl-D-myo-inositol <=> GDP + Phosphatidyl-myo-inositol monomannoside (R12038, EC 2.4.1.345). Catalysed by phosphatidyl-myo-inositol alpha-mannosyltransferase: A1s21148_03920.
- Triacylated phosphatidyl-myo-inositol monomannoside <=> Triacylated phosphatidyl-myo-inositol dimannoside. GDP-D-mannose + Triacylated phosphatidyl-myo-inositol monomannoside <=> GDP + Triacylated phosphatidyl-myo-inositol dimannoside (R12041, EC 2.4.1.346). Catalysed by phosphatidyl-myo-inositol dimannoside synthase: A1s21148_04250.
- Triacylated phosphatidyl-myo-inositol dimannoside <=> Triacylated phosphatidyl-myo-inositol trimannoside. GDP-D-mannose + Triacylated phosphatidyl-myo-inositol dimannoside <=> GDP + Triacylated phosphatidyl-myo-inositol trimannoside (R11994, EC 2.4.1.-). Catalysed by alpha-1,6-mannosyltransferase: A1s21148_02150.
- Phosphatidyl-myo-inositol monomannoside <=> Phosphatidyl-myo-inositol dimannoside. GDP-D-mannose + Phosphatidyl-myo-inositol monomannoside <=> GDP + Phosphatidyl-myo-inositol dimannoside (R12040, EC 2.4.1.346). Catalysed by phosphatidyl-myo-inositol dimannoside synthase: A1s21148_04250.
- 2-Polyprenyl-6-methoxy-1,4-benzoquinone <=> 2-Polyprenyl-3-methyl-6-methoxy-1,4-benzoquinone. 2-Polyprenyl-6-methoxy-1,4-benzoquinone + S-Adenosyl-L-methionine <=> 2-Polyprenyl-3-methyl-6-methoxy-1,4-benzoquinone + S-Adenosyl-L-homocysteine (R08774). Catalysed by demethylmenaquinone methyltransferase / 2-methoxy-6-polyprenyl-1,4-benzoquinol methylase: A1s21148_06440.

Name of this pathway: Metabolic pathways - Candidatus Planktophila lacus
KEGG pathway plan01100
